folate polyglutamylation in Diaphorobacter nitroreducens
Subsystem of Diaphorobacter-nitroreducens (paromita98/RECONSTRUCTION-OF-GENOME-SCALE-METABOLIC-MODEL), a genome-scale metabolic model of Diaphorobacter nitroreducens. It holds 7 reactions and 2 genes.

1. 7,8-dihydropteroate:L-glutamate ligase (ADP-forming) (rxn01603_c0), EC 6.3.2.12
   ATP + L-Glutamate + Dihydropteroate → Phosphate + H+ + ADP + Dihydrofolate  (cytosol)
   Genes: NZ_CP016278_1_557413_558681

2. Tetrahydrofolate:L-glutamate gamma-ligase (ADP-forming) (rxn00689_c0), EC 6.3.2.17
   ATP + L-Glutamate + Tetrahydrofolate → Phosphate + H+ + ADP + THF-L-glutamate  (cytosol)

3. Formate:tetrahydrofolate ligase (ADP-forming) (rxn00690_c0), EC 6.3.4.3
   ATP + Formate + Tetrahydrofolate → Phosphate + ADP + 10-Formyltetrahydrofolate  (cytosol)

4. 10-Formyltetrahydrofolate:L-glutamate ligase (ADP-forming) (rxn01210_c0), EC 6.3.2.12
   ATP + L-Glutamate + 10-Formyltetrahydrofolate → Phosphate + H+ + ADP + 10-Formyl-THF-L-glutamate  (cytosol)
   Genes: NZ_CP016278_1_557413_558681

5. 10-Formyltetrahydrofolyl L-glutamate:L-glutamate gamma-ligase (ADP-forming) (rxn06882_c0), EC 6.3.2.17
   ATP + L-Glutamate + 10-Formyl-THF-L-glutamate → Phosphate + H+ + ADP + 10-Formyl-THF-polyglutamate  (cytosol)

6. 5,10-Methylenetetrahydrofolate:glycine hydroxymethyltransferase (rxn00692_c0), EC 2.1.2.1
   H2O + Glycine + 5-10-Methylenetetrahydrofolate ⇌ L-Serine + Tetrahydrofolate  (cytosol)
   Genes: NZ_CP016278_1_657454_656216

7. 5,10-methylenetetrahydromethanopterin:glycine hydroxymethyltransferase (rxn15964_c0), EC 2.1.2.1
   L-Serine + H4MPT → H2O + Glycine + 5,10-Methylenetetrahydromethanopterin  (cytosol)
   Genes: NZ_CP016278_1_657454_656216

Genes: NZ_CP016278_1_657454_656216, NZ_CP016278_1_557413_558681